KBase model GCF_000255535.1: Arginine and proline metabolism
Organism: Rahnella aquatilis HX2
28 reactions and 31 genes.
The model file names no subsystems; reactions are grouped by the subsystem or pathway that their identifiers have in BiGG, VMH, KEGG or MetaCyc, so a group may be only a fragment of its pathway.

- Acetyl-CoA + Spermidine -> CoA + H+ + N8-Acetylspermidine in the cytosol. Spermidine acetyltransferase (N8) (EC 2.3.1.57), encoded by Q7S_RS16380.
- H2O + L-Arginine -> NH3 + Citrulline in the cytosol. L-Arginine iminohydrolase (EC 3.5.3.6), encoded by Q7S_RS19615.
- 2-Oxoglutarate + N-Acetylornithine <-> L-Glutamate + 2-Acetamido-5-oxopentanoate in the cytosol. N2-Acetyl-L-ornithine:2-oxoglutarate aminotransferase (EC 2.6.1.11), encoded by Q7S_RS01405.
- 2-Oxoglutarate + N2-Succinyl-L-ornithine <-> L-Glutamate + N-Succinyl-L-glutamate 5-semialdehyde in the cytosol. N2-succinyl-L-ornithine:2-oxoglutarate 5-aminotransferase (EC 2.6.1.13, 2.6.1.81), encoded by Q7S_RS08160.
- ATP + L-Glutamate <-> ADP + L-Glutamyl 5-phosphate in the cytosol. ATP:L-glutamate 5-phosphotransferase (EC 2.7.2.11), encoded by Q7S_RS04620.
- NADPH + H+ + L-Glutamyl 5-phosphate -> NADP + Phosphate + L-Glutamate5-semialdehyde in the cytosol. L-glutamate-5-semialdehyde:NADP+ 5-oxidoreductase (phosphorylating) (EC 1.2.1.41), encoded by Q7S_RS04625.
- L-Glutamate5-semialdehyde -> H2O + H+ + 1-Pyrroline-5-carboxylate in the cytosol. L-glutamate 5-semialdehyde dehydratase (spontaneous), no gene assigned.
- FAD + L-Proline <-> FADH2 + 1-Pyrroline-5-carboxylate in the cytosol. Proline dehydrogenase (EC 1.5.99.8), encoded by Q7S_RS12370.
- NADP + L-Proline <-> NADPH + 2 H+ + 1-Pyrroline-5-carboxylate in the cytosol. L-Proline:NADP+ 5-oxidoreductase (EC 1.5.1.2), encoded by Q7S_RS17725 and Q7S_RS24720.
- NAD + L-Proline <-> NADH + 2 H+ + 1-Pyrroline-5-carboxylate in the cytosol. L-Proline:NAD+ 5-oxidoreductase (EC 1.5.1.2), encoded by Q7S_RS17725 and Q7S_RS24720.
- H2O + NAD + L-Glutamate5-semialdehyde -> NADH + L-Glutamate + 2 H+ in the cytosol. L-Glutamate 5-semialdehyde:NAD+ oxidoreductase (EC 1.2.1.88, 1.5.1.12), encoded by Q7S_RS12370.
- Acetyl-CoA + L-Glutamate -> CoA + H+ + N-Acetyl-L-glutamate in the cytosol. Acetyl-CoA:L-glutamate N-acetyltransferase (EC 2.3.1.1), encoded by Q7S_RS03975.
- ATP + N-Acetyl-L-glutamate <-> ADP + n-acetylglutamyl-phosphate in the cytosol. ATP:N-acetyl-L-glutamate 5-phosphotransferase (EC 2.7.2.8), encoded by Q7S_RS21765.
- NADPH + H+ + n-acetylglutamyl-phosphate -> NADP + Phosphate + 2-Acetamido-5-oxopentanoate in the cytosol. N-acetyl-L-glutamate-5-semialdehyde:NADP+ 5-oxidoreductase (phosphrylating) (EC 1.2.1.38), encoded by Q7S_RS21770.
- H2O + N-Succinyl-L-glutamate <-> L-Glutamate + Succinate in the cytosol. N-succinyl-L-glutamate amidohydrolase (EC 3.5.1.96), encoded by Q7S_RS08180.
- H2O + NAD + N-Succinyl-L-glutamate 5-semialdehyde -> NADH + 2 H+ + N-Succinyl-L-glutamate in the cytosol. N-succinyl-L-glutamate 5-semialdehyde:NAD+ oxidoreductase (EC 1.2.1.-, 1.2.1.71), encoded by Q7S_RS08170.
- L-Arginine + H+ -> CO2 + Agmatine in the cytosol. L-arginine carboxy-lyase (agmatine-forming) (EC 4.1.1.19), encoded by Q7S_RS17640.
- H2O + Agmatine -> NH3 + N-Carbamoylputrescine in the cytosol. Agmatine iminohydrolase (EC 3.5.3.12), encoded by Q7S_RS04420.
- L-Arginine + Succinyl-CoA -> CoA + H+ + N2-Succinyl-L-arginine in the cytosol. succinyl-CoA:L-arginine N2-succinyltransferase (EC 2.3.1.109), encoded by Q7S_RS08165.
- 2 H2O + 2 H+ + N2-Succinyl-L-arginine -> CO2 + 2 NH3 + N2-Succinyl-L-ornithine in the cytosol. N2-succinyl-L-arginine iminohydrolase (decarboxylating) (EC 2.6.1.69, 3.5.3.23), encoded by Q7S_RS08175.
- H2O + N-Acetylornithine <-> Acetate + Ornithine in the cytosol. N2-Acetyl-L-ornithine amidohydrolase (EC 3.5.1.14, 3.5.1.16), encoded by Q7S_RS12170 and Q7S_RS12145 and Q7S_RS21775.
- Ornithine + H+ -> CO2 + Putrescine in the cytosol. L-ornithine carboxy-lyase (putrescine-forming) (EC 4.1.1.17), encoded by Q7S_RS17840.
- Ornithine -> NH3 + L-Proline in the cytosol. L-ornithine ammonia-lyase (cyclizing; L-proline-forming) (EC 4.3.1.12), encoded by Q7S_RS11660.
- Ornithine + Carbamoylphosphate -> Phosphate + H+ + Citrulline in the cytosol. Carbamoyl-phosphate:L-ornithine carbamoyltransferase (EC 2.1.3.3), encoded by Q7S_RS19625 and Q7S_RS19600.
- FAD + trans-4-Hydroxy-L-proline <-> FADH2 + 3-Hydroxy-L-1-pyrroline-5-carboxylate in the cytosol. trans-4-Hydroxy-L-proline:(acceptor) oxidoreductase (EC 1.5.-.-), encoded by Q7S_RS12370.
- H2O + NADP + 4-Aminobutanal -> NADPH + 2 H+ + GABA in the cytosol. 4-Aminobutyraldehyde:NAD+ oxidoreductase (EC 1.2.1.3), encoded by Q7S_RS00235.
- H2O + NAD + 4-Aminobutanal -> NADH + 2 H+ + GABA in the cytosol. 4-aminobutanal:NAD+ 1-oxidoreductase (EC 1.2.1.-, 1.2.1.19, 1.2.1.3), encoded by Q7S_RS00235.
- H2O + 3 H+ + Allophanate -> 2 CO2 + 2 NH3 in the cytosol. Urea-1-carboxylate amidohydrolase (EC 3.5.1.54), encoded by Q7S_RS00370 or (Q7S_RS15775 and Q7S_RS13380 and Q7S_RS13375 and Q7S_RS15780).